One subsystem of SRR9275519.asm1 (Gibbons-Lab/2021_microbiome_course_data), a genome-scale metabolic model of an organism or community that the file does not name: 46 reactions and 24 genes.
The model file names no subsystems; reactions are grouped by the subsystem or pathway that their identifiers have in BiGG, VMH, KEGG or MetaCyc, so a group may be only a fragment of its pathway.

- 2 D-Alanine + ATP <=> ADP + D-Alanyl-D-alanine + H+ + Phosphate in the cytosol. D-alanine-D-alanine ligase (reversible) (EC 6.3.2.4), encoded by k141_45_343. Rhea 11224, 11225; KEGG R01150; MetaNetX MNXR95678.
- D-Alanyl-D-alanine + ATP + UDP-N-acetylmuramoyl-L-alanyl-D-gamma-glutamyl-meso-2,6-diaminopimelate => ADP + H+ + Phosphate + UDP-N-acetylmuramoyl-L-alanyl-D-glutamyl-meso-2,6-diaminopimeloyl-D-alanyl-D-alanine in the cytosol. UDP-N-acetylmuramoyl-L-alanyl-D-glutamyl-meso-2,6-diaminopimeloyl-D-alanyl-D-alanine synthetase (EC 6.3.2.10), encoded by k141_26_104. MetaNetX MNXR105094.
- Undecaprenyl phosphate + UDP-N-acetylmuramoyl-L-alanyl-D-glutamyl-meso-2,6-diaminopimeloyl-D-alanyl-D-alanine => Undecaprenyl-diphospho-N-acetylmuramoyl-L-alanyl-D-glutamyl-meso-2,6-diaminopimeloyl-D-alanyl-D-alanine + UMP in the cytosol. Phospho-N-acetylmuramoyl-pentapeptide-transferase (meso-2,6-diaminopimelate) (EC 2.7.8.13), encoded by k141_26_105. MetaNetX MNXR102373.
- UDP-N-acetyl-D-glucosamine + Undecaprenyl-diphospho-N-acetylmuramoyl-L-alanyl-D-glutamyl-meso-2,6-diaminopimeloyl-D-alanyl-D-alanine => H+ + Undecaprenyl-diphospho-N-acetylmuramoyl-(N-acetylglucosamine)-L-ala-D-glu-meso-2,6-diaminopimeloyl-D-ala-D-ala + UDP in the cytosol. UDP-N-acetylglucosamine-N-acetylmuramyl-(pentapeptide)pyrophosphoryl-undecaprenol N-acetylglucosamine transferase (EC 2.4.1.227), encoded by k141_26_108. Rhea 31227, 31228; KEGG R05032, R06174; MetaNetX MNXR139325.
- Decanoyl-CoA (n-C10:0CoA) + H2O => Coenzyme A + Decanoate (n-C10:0) + H+ in the cytosol. Fatty-acid-CoA thioesterase (decanoate) (EC 3.1.2.2), encoded by k141_45_126. MetaNetX MNXR99127.
- H2O + Octanoyl-CoA (n-C8:0CoA) => Coenzyme A + H+ + Octanoate (n-C8:0) in the cytosol. Fatty-acid-CoA thioesterase (octanoate), encoded by k141_45_126. Rhea 30143, 30144; MetaNetX MNXR99140.
- Acyl carrier protein + ATP + Octanoate (n-C8:0) => AMP + Octanoyl-ACP (n-C8:0ACP) + Diphosphate in the cytosol. Acyl-[acyl-carrier-protein] synthetase  (n-C8:0) (EC 6.2.1.), encoded by k141_39_89. MetaNetX MNXR95148.
- H2O + Octanoyl-ACP (n-C8:0ACP) => Acyl carrier protein + H+ + Octanoate (n-C8:0) in the cytosol. Fatty-acyl-ACP hydrolase (EC 3.1.2.21), no gene assigned. MetaNetX MNXR99125.
- Acyl carrier protein + ATP + Tetradecenoate (n-C14:1) => AMP + Diphosphate + Cis-tetradec-7-enoyl-[acyl-carrier protein] (n-C14:1) in the cytosol. Acyl-[acyl-carrier-protein] synthetase  (n-C14:1) (EC 6.2.1.20), encoded by k141_39_89. MetaNetX MNXR95141.
- H2O + Cis-tetradec-7-enoyl-[acyl-carrier protein] (n-C14:1) => Acyl carrier protein + H+ + Tetradecenoate (n-C14:1) in the cytosol. Fatty-acyl-ACP hydrolase (EC 3.1.2.14), encoded by k141_45_273. MetaNetX MNXR99093.
- Acyl carrier protein + ATP + Hexadecenoate (n-C16:1) => AMP + Cis-hexadec-9-enoyl-[acyl-carrier protein] (n-C16:1) + Diphosphate in the cytosol. Acyl-[acyl-carrier-protein] synthetase  (n-C16:1), encoded by k141_39_89. MetaNetX MNXR95143.
- H2O + Cis-hexadec-9-enoyl-[acyl-carrier protein] (n-C16:1) => Acyl carrier protein + H+ + Hexadecenoate (n-C16:1) in the cytosol. Fatty-acyl-ACP hydrolase (EC 3.1.2.14), encoded by k141_45_273. MetaNetX MNXR99103.
- Acyl carrier protein + ATP + Dodecanoate (n-C12:0) => AMP + Dodecanoyl-ACP (n-C12:0ACP) + Diphosphate in the cytosol. Acyl-[acyl-carrier-protein] synthetase  (n-C12:0) (EC 6.2.1.), encoded by k141_39_89. MetaNetX MNXR95146.
- Dodecanoyl-ACP (n-C12:0ACP) + H2O => Acyl carrier protein + Dodecanoate (n-C12:0) + H+ in the cytosol. Fatty-acyl-ACP hydrolase (EC 3.1.2.21), encoded by k141_45_273. MetaNetX MNXR99087.
- ATP [cytosol] + Coenzyme A [cytosol] + Dodecanoate (n-C12:0) [periplasm] + H+ [periplasm] => AMP [cytosol] + Dodecanoyl-CoA (n-C12:0CoA) [cytosol] + H+ [cytosol] + Diphosphate [cytosol]. Fatty-acid-CoA ligase (dodecanoate transport via vectoral Co-A coupling), encoded by k141_46_38 or k141_46_90. MetaNetX MNXR99144.
- Dodecanoyl-CoA (n-C12:0CoA) + H2O => Coenzyme A + Dodecanoate (n-C12:0) + H+ in the cytosol. Fatty-acid-CoA thioesterase (dodecanoate) (EC 3.1.2.2), encoded by k141_45_126. MetaNetX MNXR99128.
- ATP [cytosol] + Coenzyme A [cytosol] + H+ [periplasm] + Tetradecanoate (n-C14:0) [periplasm] => AMP [cytosol] + H+ [cytosol] + Diphosphate [cytosol] + Tetradecanoyl-CoA (n-C14:0CoA) [cytosol]. Fatty-acid-CoA ligase (tetradecanoate transport via vectoral Co-A coupling), encoded by k141_46_38 or k141_46_90. MetaNetX MNXR99147.
- H2O + Tetradecanoyl-CoA (n-C14:0CoA) => Coenzyme A + H+ + Tetradecanoate (n-C14:0) in the cytosol. Fatty-acid-CoA thioesterase (tetradecanoate) (EC 3.1.2.2), encoded by k141_45_126. MetaNetX MNXR99129.
- ATP [cytosol] + Coenzyme A [cytosol] + H+ [periplasm] + Tetradecenoate (n-C14:1) [periplasm] => AMP [cytosol] + H+ [cytosol] + Diphosphate [cytosol] + Tetradecenoyl-CoA (n-C14:1CoA) [cytosol]. Fatty-acid-CoA ligase (tetradecenoate transport via vectoral Co-A coupling), encoded by k141_46_38 or k141_46_90. MetaNetX MNXR99149.
- H2O + Tetradecenoyl-CoA (n-C14:1CoA) => Coenzyme A + H+ + Tetradecenoate (n-C14:1) in the cytosol. Fatty-acid-CoA thioesterase (tetradecenoate), encoded by k141_45_126. MetaNetX MNXR99130.
- ATP [cytosol] + Coenzyme A [cytosol] + H+ [periplasm] + Hexadecanoate (n-C16:0) [periplasm] => AMP [cytosol] + H+ [cytosol] + Palmitoyl-CoA (n-C16:0CoA) [cytosol] + Diphosphate [cytosol]. Fatty-acid-CoA ligase (hexadecanoate transport via vectoral Co-A coupling), encoded by k141_46_38 or k141_46_90. Rhea 51716, 51717; MetaNetX MNXR99155.
- H2O + Palmitoyl-CoA (n-C16:0CoA) => Coenzyme A + H+ + Hexadecanoate (n-C16:0) in the cytosol. Fatty-acid-CoA thioesterase (hexadecanoate) (EC 3.1.2.2, 3.1.2.22), encoded by k141_45_126. Rhea 16645, 16646; KEGG R01274; MetaNetX MNXR99131.
- ATP [cytosol] + Coenzyme A [cytosol] + H+ [periplasm] + Hexadecenoate (n-C16:1) [periplasm] => AMP [cytosol] + H+ [cytosol] + Hexadecenoyl-CoA (n-C16:1CoA) [cytosol] + Diphosphate [cytosol]. Fatty-acid-CoA ligase (hexadecenoate transport via vectoral Co-A coupling), encoded by k141_46_38 or k141_46_90. MetaNetX MNXR99158.
- H2O + Hexadecenoyl-CoA (n-C16:1CoA) => Coenzyme A + H+ + Hexadecenoate (n-C16:1) in the cytosol. Fatty-acid-CoA thioesterase (hexadecenoate), encoded by k141_45_126. MetaNetX MNXR99132.
- ATP [cytosol] + Coenzyme A [cytosol] + H+ [periplasm] + Octadecanoate (n-C18:0) [periplasm] => AMP [cytosol] + H+ [cytosol] + Diphosphate [cytosol] + Stearoyl-CoA (n-C18:0CoA) [cytosol]. Fatty-acid-CoA ligase (octadecanoate transport via vectoral Co-A coupling), encoded by k141_46_38 or k141_46_90. Rhea 51720, 51721; MetaNetX MNXR99167.
- H2O + Stearoyl-CoA (n-C18:0CoA) => Coenzyme A + H+ + Octadecanoate (n-C18:0) in the cytosol. Fatty-acid-CoA thioesterase (octadecanoate) (EC 3.1.2.2), encoded by k141_45_126. Rhea 30139, 30140; KEGG R08174; MetaNetX MNXR99133.
- ATP [cytosol] + Coenzyme A [cytosol] + H+ [periplasm] + Octadecenoate (n-C18:1) [periplasm] => AMP [cytosol] + H+ [cytosol] + Octadecenoyl-CoA (n-C18:1CoA) [cytosol] + Diphosphate [cytosol]. Fatty-acid-CoA ligase (octadecenoate transport via vectoral Co-A coupling), encoded by k141_46_38 or k141_46_90. MetaNetX MNXR99173.
- H2O + Octadecenoyl-CoA (n-C18:1CoA) => Coenzyme A + H+ + Octadecenoate (n-C18:1) in the cytosol. Fatty-acid-CoA thioesterase (octadecenoate), encoded by k141_45_126. MetaNetX MNXR99134.
- ATP [cytosol] + Coenzyme A [cytosol] + H+ [periplasm] + Hexanoate (n-C6:0) [periplasm] => AMP [cytosol] + H+ [cytosol] + Hexanoyl-CoA (n-C6:0CoA) [cytosol] + Diphosphate [cytosol]. Fatty-acid-CoA ligase (hexanoate transport via vectoral Co-A coupling), encoded by k141_46_38 or k141_46_90. MetaNetX MNXR99204.
- H2O + Hexanoyl-CoA (n-C6:0CoA) => Coenzyme A + H+ + Hexanoate (n-C6:0) in the cytosol. Fatty-acid-CoA thioesterase (hexanoate), encoded by k141_45_126. MetaNetX MNXR99139.
- Acetyl-CoA + D-Glucosamine 1-phosphate => N-Acetyl-D-glucosamine 1-phosphate + Coenzyme A + H+ in the cytosol. Glucosamine-1-phosphate N-acetyltransferase (EC 2.3.1.157, 2.3.1.4), encoded by k141_31_121. MetaNetX MNXR99841.
- N-Acetyl-D-glucosamine 1-phosphate + H+ + UTP => Diphosphate + UDP-N-acetyl-D-glucosamine in the cytosol. UDP-N-acetylglucosamine diphosphorylase (EC 2.7.7.23), encoded by k141_31_121. MetaNetX MNXR105033.
- Phosphoenolpyruvate + UDP-N-acetyl-D-glucosamine => Phosphate + UDP-N-acetyl-3-O-(1-carboxyvinyl)-D-glucosamine in the cytosol. UDP-N-acetylglucosamine 1-carboxyvinyltransferase (EC 2.5.1.7), encoded by k141_45_346. Rhea 18681, 18682; KEGG R00660; MetaNetX MNXR105032.
- H+ + Nicotinamide adenine dinucleotide phosphate - reduced + UDP-N-acetyl-3-O-(1-carboxyvinyl)-D-glucosamine => Nicotinamide adenine dinucleotide phosphate + UDP-N-acetylmuramate in the cytosol. UDP-N-acetylenolpyruvoylglucosamine reductase (EC 1.3.1.98), encoded by k141_45_233. Rhea 12248, 12249; KEGG R03192; MetaNetX MNXR141027.
- L-Alanine + ATP + UDP-N-acetylmuramate => ADP + H+ + Phosphate + UDP-N-acetylmuramoyl-L-alanine in the cytosol. UDP-N-acetylmuramoyl-L-alanine synthetase (EC 6.3.2.8), encoded by k141_25_31 or k141_26_109. Rhea 23372, 23373; KEGG R03193; MetaNetX MNXR141024.
- ATP + D-Glutamate + UDP-N-acetylmuramoyl-L-alanine => ADP + H+ + Phosphate + UDP-N-acetylmuramoyl-L-alanyl-D-glutamate in the cytosol. UDP-N-acetylmuramoyl-L-alanyl-D-glutamate synthetase (EC 6.3.2.9), encoded by k141_26_106 or k141_26_123. Rhea 16429, 16430; KEGG R02783; MetaNetX MNXR105038.
- Meso-2,6-Diaminoheptanedioate + ATP + UDP-N-acetylmuramoyl-L-alanyl-D-glutamate => ADP + H+ + Phosphate + UDP-N-acetylmuramoyl-L-alanyl-D-gamma-glutamyl-meso-2,6-diaminopimelate in the cytosol. UDP-N-acetylmuramoyl-L-alanyl-D-glutamyl-meso-2,6-diaminopimelate synthetase (EC 6.3.2.13), encoded by k141_26_104 or k141_26_106 or k141_26_123. MetaNetX MNXR105013.
- D-Glucose 1-phosphate + H+ + UTP => Diphosphate + UDPglucose in the cytosol. UTP-glucose-1-phosphate uridylyltransferase (irreversible) (EC 2.7.7.64, 2.7.7.9), encoded by k141_11_58. Rhea 19889, 19890; KEGG R00289; MetaNetX MNXR143121.
- D-Fructose 6-phosphate + L-Glutamine => D-Glucosamine 6-phosphate + L-Glutamate in the cytosol. Glutamine-fructose-6-phosphate transaminase (EC 2.6.1.16), encoded by k141_45_53. MetaNetX MNXR100107.
- D-Glucosamine 1-phosphate <=> D-Glucosamine 6-phosphate in the cytosol. Phosphoglucosamine mutase (EC 5.4.2.10), encoded by k141_28_5. Rhea 23424, 23425; KEGG R02060; MetaNetX MNXR102526.
- D-Glutamate <=> L-Glutamate in the cytosol. Glutamate racemase (EC 5.1.1.3), encoded by k141_26_5. Rhea 12813, 12814; KEGG R00260; MetaNetX MNXR100288.
- H2O + 1D-myo-Inositol 1-phosphate => Myo-Inositol + Phosphate in the cytosol. Myo-inositol 1-phosphatase (EC 3.1.3.25), encoded by k141_20_20. Rhea 27670, 27671; KEGG R01185; MetaNetX MNXR101570.
- H2O + Undecaprenyl diphosphate => H+ + Phosphate + Undecaprenyl phosphate in the cytosol. Undecaprenyl-diphosphatase, encoded by k141_11_70 or k141_43_37. Rhea 17069, 17070; MetaNetX MNXR105042.
- H2O + Undecaprenyl diphosphate => H+ + Phosphate + Undecaprenyl phosphate in the extracellular space. Undecaprenyl-diphosphatase (periplasm), encoded by k141_11_70. Rhea 17069, 17070; MetaNetX MNXR105042.
- GDP-D-mannose + H2O => GMP + 2 H+ + D-Mannose 1-phosphate in the cytosol. GDP-mannose phyrophosphatase (EC 3.6.1.-, 3.6.1.21), no gene assigned. Rhea 27978, 27979; KEGG R00881; MetaNetX MNXR100092.
- GDP + H+ + D-Mannose 1-phosphate => GDP-D-mannose + Phosphate in the cytosol. Mannose-1-phosphate guanylyltransferase (GDP) (EC 2.7.7.22), encoded by k141_46_98. Rhea 12905, 12906; KEGG R00883; MetaNetX MNXR101376.

Subsystem: Cell Envelope Biosynthesis